iAH991_rebuilt (Unsaif/metabolic_modelling_advancements): Cysteine Metabolism
Organism: Bacteroides thetaiotaomicron VPI-5482
8 reactions and 8 genes.

reaction | equation | compartment | EC | gene rule | PMID
3',5'-bisphosphate nucleotidase | H2O + Adenosine 3,5-bisphosphate → phosphate + AMP | cytosol | 3.1.3.7 | - | -
sulfate adenylyltransferase | H+ + ATP(4-) + Sulfate → Diphosphate + Adenosine 5-phosphosulfate | cytosol | 2.7.7.4 | BT_0414 and BT_0415 | -
adenylyl-sulfate kinase | ATP(4-) + Adenosine 5-phosphosulfate → H+ + ADP + 3-Phosphoadenylyl sulfate | cytosol | 2.7.1.25 | BT_0413 | -
Sulfate adenyltransferase | H2O + ATP(4-) + GTP + Sulfate → phosphate + Diphosphate + Adenosine 5-phosphosulfate + GDP | cytosol | 2.7.7.4 | BT_0414 and BT_0415 | -
Serine acetyltransferase (EC 2.3.1.30) | Acetyl-CoA + L-Serine → CoA + O-Acetyl-L-serine | cytosol | 2.3.1.30 | BT_3256 | -
cysteine synthase | Hydrogen sulfide + O-Acetyl-L-serine → H+ + Acetate + L-Cysteine | cytosol | 2.5.1.47 | BT_1852 or BT_3080 | 4853401
cysteine synthase (Thiosulfate) | Reduced thioredoxin + Thiosulfate + O-Acetyl-L-serine ⇌ H+ + Acetate + Oxidized thioredoxin + Sulfite + L-Cysteine | cytosol | 2.5.1.47 | BT_1852 or BT_3080 | -
Cysteine Desulfhydrase | H2O + L-Cysteine → pyruvate + Ammonium + Hydrogen sulfide | cytosol | 4.1.99.1 | BT_1923 or BT_2387 | 4853401